ECOR38_model (tsuruubi/ECORMA): Pyrimidine catabolism
Organism: an organism or community that the file does not name
5 reactions and 3 genes.
The model file names no subsystems; reactions are grouped by the subsystem or pathway that their identifiers have in BiGG, VMH, KEGG or MetaCyc, so a group may be only a fragment of its pathway.

1. Dihydropyrimidinase (5,6-dihydrouracil) (DHPM1), EC 3.5.2.2
   5,6-dihydrouracil + H2O => N-Carbamoyl-beta-alanine + H+  (cytosol)
   Genes: ECOR38_cds_1910
   Rhea 16121, 16122; KEGG R02269; MetaNetX MNXR97432

2. Dihydropyrimidinase (dihydrothymine) (DHPM2), EC 3.5.2.2
   5,6-Dihydrothymine + H2O => 3-Ureidoisobutyrate + H+  (cytosol)
   Genes: ECOR38_cds_1910
   Rhea 37335, 37336; MetaNetX MNXR97433

3. Beta-ureidopropionase (D-3-amino-isobutanoate forming) (BUP2)
   3-Ureidoisobutyrate + H2O + 2 H+ => D-3-Amino-isobutanoate + CO2 + Ammonium  (cytosol)
   Genes: ECOR38_cds_0771
   MetaNetX MNXR96346

4. Dihydrouracil dehydrogenase (NADP) (DURAD), EC 1.3.1.2
   5,6-dihydrouracil + NADP+ <=> H+ + NADPH + Uracil  (cytosol)
   Genes: ECOR38_cds_1730
   Rhea 18093, 18094; KEGG R00978; MetaNetX MNXR97814

5. Dihydrothymin dehydrogenase (NADP) (DURAD2), EC 1.3.1.2
   5,6-Dihydrothymine + NADP+ <=> H+ + NADPH + Thymine  (cytosol)
   Genes: ECOR38_cds_1730
   MetaNetX MNXR97815